One subsystem of Bacteroides thetaiotaomicron 7330 (maitevs/proyecto_redes), a genome-scale metabolic model of Bacteroides thetaiotaomicron: 6 reactions and 12 genes.
The model file names no subsystems; reactions are grouped by the subsystem or pathway that their identifiers have in BiGG, VMH, KEGG or MetaCyc, so a group may be only a fragment of its pathway.

1. Alanyl Aminopeptidase (Cys-Gly), EC 3.4.11.1, 3.4.11.2, 3.4.11.23
   L-cysteinylglycine + H2O → L-cysteine + Glycine  (cytosol)
   Genes: (Bacteroides_thetaiotaomicron_7330__.RAST.CDS.386 or Bacteroides_thetaiotaomicron_7330__.RAST.CDS.2230) or (Bacteroides_thetaiotaomicron_7330__.RAST.CDS.1482 or Bacteroides_thetaiotaomicron_7330__.RAST.CDS.4307)

2. Cysteine Desulfhydrase, EC 4.4.1.1, 4.4.1.28, 4.4.1.8
   L-cysteine + H2O → Hydrosulfide + Ammonium + Pyruvate  (cytosol)
   Genes: Bacteroides_thetaiotaomicron_7330__.RAST.CDS.4212 or Bacteroides_thetaiotaomicron_7330__.RAST.CDS.1889

3. Cysteine synthase, EC 2.5.1.47, 2.5.1.65
   O-Acetylserine + Hydrosulfide → Acetate + L-cysteine + H+  (cytosol)
   Genes: Bacteroides_thetaiotaomicron_7330__.RAST.CDS.41 or Bacteroides_thetaiotaomicron_7330__.RAST.CDS.1184

4. 3', 5'-Bisphosphate Nucleotidase, EC 3.1.3.7, 3.1.3.97
   H2O + Adenosine 3,5-bismonophosphate(4-) → AMP + phosphate  (cytosol)
   Genes: Bacteroides_thetaiotaomicron_7330__.RAST.CDS.3058

5. Sulfate adenyltransferase, EC 2.7.7.4
   ATP-energy + GTP + H2O + Sulfate → 5-adenylyl sulfate(2-) + GDP + phosphate + Diphosphate  (cytosol)
   Genes: Bacteroides_thetaiotaomicron_7330__.RAST.CDS.3055 and Bacteroides_thetaiotaomicron_7330__.RAST.CDS.3054

6. Adenylyl-Sulfate Kinase, EC 2.7.1.25
   5-adenylyl sulfate(2-) + ATP-energy → ADP + H+ + Phosphoadenosine phosphosulfate  (cytosol)
   Genes: Bacteroides_thetaiotaomicron_7330__.RAST.CDS.3056

Genes: Bacteroides_thetaiotaomicron_7330__.RAST.CDS.3056, Bacteroides_thetaiotaomicron_7330__.RAST.CDS.41, Bacteroides_thetaiotaomicron_7330__.RAST.CDS.1184, Bacteroides_thetaiotaomicron_7330__.RAST.CDS.386, Bacteroides_thetaiotaomicron_7330__.RAST.CDS.2230, Bacteroides_thetaiotaomicron_7330__.RAST.CDS.1482, Bacteroides_thetaiotaomicron_7330__.RAST.CDS.4307, Bacteroides_thetaiotaomicron_7330__.RAST.CDS.3058, Bacteroides_thetaiotaomicron_7330__.RAST.CDS.4212, Bacteroides_thetaiotaomicron_7330__.RAST.CDS.1889, Bacteroides_thetaiotaomicron_7330__.RAST.CDS.3055, Bacteroides_thetaiotaomicron_7330__.RAST.CDS.3054

Subsystem: Cysteine Metabolism